Thiamine metabolism in Acinetobacter baumannii AB 2007 09 110 01 7
Subsystem of AGORA2 Acinetobacter baumannii AB 2007 09 110 01 7, a genome-scale metabolic model of Acinetobacter baumannii AB 2007 09 110 01 7, version 2.01. It holds 13 reactions and 14 genes.

1. 4-amino-5-hydroxymethyl-2-methylpyrimidine synthetase
   5-amino-1-(5-phospho-D-ribosyl)imidazole + H2O -> 4-Amino-5-hydroxymethyl-2-methylpyrimidine + glycolaldehyde + 0.5 O2 + phosphate  (cytosol)
   Genes: B748_RS0112370
   MetaNetX MNXR80464

2. hydroxymethylpyrimidine kinase (ATP), EC 2.7.1.49
   4-Amino-5-hydroxymethyl-2-methylpyrimidine + ATP -> 4-Amino-2-methyl-5-phosphomethylpyrimidine + ADP + H+  (cytosol)
   Genes: B748_RS0105095
   MetaNetX MNXR2985

3. phosphomethylpyrimidine kinase, EC 2.7.4.7
   4-Amino-2-methyl-5-phosphomethylpyrimidine + ATP -> 2-Methyl-4-amino-5-hydroxymethylpyrimidine diphosphate + ADP  (cytosol)
   Genes: 1221252.3.992_18.peg
   MetaNetX MNXR69768

4. thiamine-phosphate diphosphorylase, EC 2.5.1.3
   2-Methyl-4-amino-5-hydroxymethylpyrimidine diphosphate + 4-Methyl-5-(2-phosphoethyl)-thiazole + H+ -> Diphosphate + Thiamin monophosphate  (cytosol)
   Genes: B748_RS0119435
   MetaNetX MNXR55960

5. thiamine-phosphate kinase, EC 2.7.4.16
   ATP + Thiamin monophosphate -> ADP + Thiamine diphosphate  (cytosol)
   Genes: B748_RS0117795

6. Thiamine-phosphate diphosphorylase
   2-Methyl-4-amino-5-hydroxymethylpyrimidine diphosphate + 4-Methyl-5-[2-(phosphonooxy)ethyl]-1,3-thiazole-2-carboxylate + 2 H+ <-> CO2 + Diphosphate + Thiamin monophosphate  (cytosol)
   Genes: 1221252.3.3785_5.peg

7. 4-amino-2-methyl-5-phosphomethylpyrimidine synthetase
   5-amino-1-(5-phospho-D-ribosyl)imidazole + H2O + NAD+ -> 4-Amino-2-methyl-5-phosphomethylpyrimidine + 2 Formate + 3 H+ + NADH  (cytosol)
   MetaNetX MNXR68362

8. 4-amino-2-methyl-5-phosphomethylpyrimidine synthetase
   5-amino-1-(5-phospho-D-ribosyl)imidazole + S-Adenosyl-L-methionine -> 4-Amino-2-methyl-5-phosphomethylpyrimidine + carbon monoxide + 5-Deoxyadenosine + Formate + 2 H+ + L-methionine  (cytosol)
   Genes: 1221252.3.2395_16.peg

9. Glycine oxidase, EC 1.4.3.19
   Glycine + O2 -> Hydrogen peroxide + Iminoglycine  (cytosol)
   Genes: 1221252.3.1445.peg
   MetaNetX MNXR94114

10. Thiazole synthase
   1-deoxy-D-xylulose 5-phosphate + Iminoglycine + Thiocarboxy-[ThiS protein] <-> 2-[(2R,5Z)-2-Carboxy-4-methylthiazol-5(2H)-ylidene]ethyl phosphate + 2 H2O + H+ + [ThiS protein]  (cytosol)
   Genes: 1221252.3.1996.peg

11. Glycine oxidase, EC 1.4.3.19, 1.4.3.3
   Glycine + H2O + O2 -> glyoxylate + Hydrogen peroxide + Ammonium  (cytosol)
   Genes: B748_RS0107435

12. hydroxyethylthiazole kinase, EC 2.7.1.50
   4-Methyl-5-(2-hydroxyethyl)-thiazole + ATP -> 4-Methyl-5-(2-phosphoethyl)-thiazole + ADP + H+  (cytosol)
   Genes: B748_RS0100180
   MetaNetX MNXR2946

13. thiazole phosphate synthesis
   ATP + L-cysteine + 1-deoxy-D-xylulose 5-phosphate + L-tyrosine -> 4-Hydroxy-benzyl alcohol + 4-Methyl-5-(2-phosphoethyl)-thiazole + L-alanine + AMP + CO2 + H2O + H+ + Diphosphate  (cytosol)
   Genes: B748_RS0110320 and unknown genes and B748_RS0110325 and B748_RS0114670
   MetaNetX MNXR69971

Genes: B748_RS0112370, 1221252.3.2395_16.peg, 1221252.3.1996.peg, 1221252.3.1445.peg, B748_RS0107435, B748_RS0100180, B748_RS0105095, 1221252.3.992_18.peg, B748_RS0110320, B748_RS0110325, B748_RS0114670, B748_RS0117795, B748_RS0119435, 1221252.3.3785_5.peg